# Cardiolipin Biosynthesis CL(11:0/14:0/25:0/a-25:0) (SMP0258510)

Organism: Mus musculus
Category: Metabolite Pathway / Metabolic

## Description
Cardiolipin (CL) is an important component of the inner mitochondrial membrane where it constitutes about 20% of the total lipid composition. It is essential for the optimal function of numerous enzymes that are involved in mitochondrial energy metabolism (Wikipedia). Cardiolipin biosynthesis occurs mainly in the mitochondria, but there also exists an alternative synthesis route for CDP-diacylglycerol that takes place in the endoplasmic reticulum. This second route may supplement this pathway. All membrane-localized enzymes are coloured dark green in the image. First, dihydroxyacetone phosphate (or glycerone phosphate) from glycolysis is used by the cytosolic enzyme glycerol-3-phosphate dehydrogenase [NAD(+)] to synthesize sn-glycerol 3-phosphate. Second, the mitochondrial outer membrane enzyme glycerol-3-phosphate acyltransferase esterifies an acyl-group to the sn-1 position of sn-glycerol 3-phosphate to form 1-acyl-sn-glycerol 3-phosphate (lysophosphatidic acid or LPA). Third, the enzyme 1-acyl-sn-glycerol-3-phosphate acyltransferase converts LPA into phosphatidic acid (PA or 1,2-diacyl-sn-glycerol 3-phosphate) by esterifying an acyl-group to the sn-2 position of the glycerol backbone. PA is then transferred to the inner mitochondrial membrane to continue cardiolipin synthesis. Fourth, magnesium-dependent phosphatidate cytidylyltransferase catalyzes the conversion of PA into CDP-diacylglycerol. Fifth, CDP-diacylglycerol--glycerol-3-phosphate 3-phosphatidyltransferase synthesizes phosphatidylglycerophosphate (PGP). Sixth, phosphatidylglycerophosphatase and protein-tyrosine phosphatase dephosphorylates PGP to form phosphatidylglycerol (PG). Last, cardiolipin synthase catalyzes the synthesis of cardiolipin by transferring a phosphatidyl group from a second CDP-diacylglycerol to PG. It requires a divalent metal cation cofactor.

## References
PMID 3027100, PMID 3755721, PMID 3015943, PMID 1721057, PMID 16682971, PMID 16141072